Arginine and proline metabolism in Sneathia amnii SN35
Subsystem of EMBL GEMs Sneathia amnii SN35, a genome-scale metabolic model of Sneathia amnii SN35. It holds 3 reactions and 4 genes.
The model file names no subsystems; reactions are grouped by the subsystem or pathway that their identifiers have in BiGG, VMH, KEGG or MetaCyc, so a group may be only a fragment of its pathway.

1. Aminopeptidase (pro-gly) (AMPTASEPG)
   H2O + L-Prolinylglycine -> Glycine + L-Proline  (cytosol)
   Genes: VC03_RS01075 [WP_046328279_1] or VC03_RS04680 [WP_046328890_1]

2. Ornithine carbamoyltransferase (OCBT), EC 2.1.3.3
   Carbamoyl phosphate + Ornithine <-> L-Citrulline + H+ + Phosphate  (cytosol)
   Genes: argF [WP_046328766_1]

3. Succinate-semialdehyde dehydrogenase (NADP) (SSALy), EC 1.2.1.79
   H2O + NADP+ + Succinic semialdehyde -> 2 H+ + NADPH + Succinate  (cytosol)
   Genes: VC03_RS04795 [WP_046328909_1]

Genes: VC03_RS01075, VC03_RS04680, argF, VC03_RS04795